One subsystem of 59310.0 (lanl/friendlyNets), a genome-scale metabolic model of Streptococcus macedonicus: 3 reactions and 1 gene.
The model file names no subsystems; reactions are grouped by the subsystem or pathway that their identifiers have in BiGG, VMH, KEGG or MetaCyc, so a group may be only a fragment of its pathway.

reaction | equation | compartment | EC | gene rule | PMID
GTP 7,8-8,9-dihydrolase | H2O + GTP → Formate + H+ + 7,8-Dihydroneopterin 3'-triphosphate | cytosol | 3.5.4.16 | folE | -
1,4-dihydroxy-2-naphthoate octaprenyltransferase | 1-4-Dihydroxy-2-naphthoate + Farnesylfarnesylgeraniol → 2-Demethylmenaquinol 8 + CO2 + PPi | cytosol | 2.5.1.74 | - | -
5-demethylubiquinone-8 methyltransferase | S-Adenosyl-L-methionine + 2-Octaprenyl-3-methyl-5-hydroxy-6-methoxy-1,4-benzoquinone → S-Adenosyl-homocysteine + H+ + Ubiquinol-8 | cytosol | 2.1.1.64 | - | -

Subsystem: superpathway of chorismate metabolism